A KEGG organism pathway
Organism: Virgibacillus sp. MSP4-1 (Prokaryotes > Bacteria > Bacilli > Virgibacillus)
Projected from a reference pathway through KEGG orthologs, so not all of it need apply to this organism.

[Reaction sequence 1]
1) Acetyl-CoA <=> Acetyl phosphate. Acetyl-CoA + Orthophosphate <=> CoA + Acetyl phosphate (R00230, EC 2.3.1.8). Catalysed by phosphate acetyltransferase: pta (GWK91_11850).
2) Acetyl phosphate <=> Acetate. ATP + Acetate <=> ADP + Acetyl phosphate (R00315, EC 2.7.2.1). Catalysed by acetate kinase: GWK91_08680.

[Reaction sequence 2 (genes listed for only part of it)]
1) Acetyl-CoA => Pyruvate. 2 Reduced ferredoxin + Acetyl-CoA + CO2 + 2 H+ <=> 2 Oxidized ferredoxin + Pyruvate + CoA (R01196, EC 1.2.7.11). Catalysed by 2-oxoglutarate/2-oxoacid ferredoxin oxidoreductase subunit alpha: GWK91_04865; 2-oxoglutarate/2-oxoacid ferredoxin oxidoreductase subunit beta: GWK91_04870.
2) Pyruvate => Phosphoenolpyruvate. Reaction R00199 or R00206. No gene is listed for this step.
3) Phosphoenolpyruvate => Oxaloacetate. Reaction R00345. No gene is listed for this step.
- Alternative to steps 2-3: Pyruvate => Oxaloacetate. ATP + Pyruvate + HCO3- <=> ADP + Orthophosphate + Oxaloacetate (R00344, EC 6.4.1.1). Catalysed by pyruvate carboxylase: pyc (GWK91_03860).
4) Oxaloacetate => (S)-Malate. (S)-Malate + NAD+ <=> Oxaloacetate + NADH + H+ (R00342, EC 1.1.1.37). Catalysed by malate dehydrogenase: mdh (GWK91_08530).
5) (S)-Malate <=> Fumarate. (S)-Malate <=> Fumarate + H2O (R01082, EC 4.2.1.2). Catalysed by fumarate hydratase, class II: fumC (GWK91_00835).
6) Fumarate <=> Succinate. Quinone + Succinate <=> Hydroquinone + Fumarate (R02164, EC 1.3.5.1). Catalysed by succinate dehydrogenase flavoprotein subunit: sdhA (GWK91_08300); succinate dehydrogenase iron-sulfur subunit: sdhB (GWK91_02800), sdhB (GWK91_08295); succinate dehydrogenase cytochrome b subunit: GWK91_08305.
7) Succinate => Succinyl-CoA. ATP + Succinate + CoA <=> ADP + Orthophosphate + Succinyl-CoA (R00405, EC 6.2.1.5). Catalysed by succinyl-CoA synthetase alpha subunit: sucD (GWK91_04420); succinyl-CoA synthetase beta subunit: sucC (GWK91_04415).
8) Succinyl-CoA => 2-Oxoglutarate. 2 Reduced ferredoxin + Succinyl-CoA + CO2 + 2 H+ <=> 2 Oxidized ferredoxin + 2-Oxoglutarate + CoA (R01197, EC 1.2.7.11, 1.2.7.3). Catalysed by 2-oxoglutarate/2-oxoacid ferredoxin oxidoreductase subunit alpha: GWK91_04865; 2-oxoglutarate/2-oxoacid ferredoxin oxidoreductase subunit beta: GWK91_04870.
9) 2-Oxoglutarate => Isocitrate. Isocitrate + NADP+ <=> 2-Oxoglutarate + CO2 + NADPH + H+ (R00267, EC 1.1.1.42). Catalysed by isocitrate dehydrogenase: GWK91_08535.
10) Isocitrate => cis-Aconitate. Isocitrate <=> cis-Aconitate + H2O (R01900, EC 4.2.1.3). Catalysed by aconitate hydratase: acnA (GWK91_05035), GWK91_15545.
11) cis-Aconitate => Citrate. Citrate <=> cis-Aconitate + H2O (R01325, EC 4.2.1.3). Catalysed by aconitate hydratase: acnA, GWK91_15545.
12) Citrate => (3S)-Citryl-CoA. Reaction R01322. No gene is listed for this step.
13) (3S)-Citryl-CoA => Oxaloacetate + Acetyl-CoA. Reaction R00354. No gene is listed for this step.

[Further reactions]
- Acetyl-CoA => Malonyl-CoA. ATP + Acetyl-CoA + HCO3- <=> ADP + Orthophosphate + Malonyl-CoA (R00742, EC 6.4.1.2). Catalysed by acetyl-CoA carboxylase, biotin carboxylase subunit: GWK91_03045, accC (GWK91_07055); acetyl-CoA carboxylase carboxyl transferase subunit alpha: accA (GWK91_08570); acetyl-CoA carboxylase carboxyl transferase subunit beta: GWK91_08575; acetyl-CoA carboxylase biotin carboxyl carrier protein: GWK91_03000, GWK91_05120, accB (GWK91_07060).
- (R)-Methylmalonyl-CoA <=> Succinyl-CoA (R00833, EC 5.4.99.2). Catalysed by methylmalonyl-CoA mutase, N-terminal domain: GWK91_06810; methylmalonyl-CoA mutase, C-terminal domain: mce (GWK91_06805).
- Acetoacetyl-CoA => Acetyl-CoA. 2 Acetyl-CoA <=> CoA + Acetoacetyl-CoA (R00238, EC 2.3.1.9). Catalysed by acetyl-CoA C-acetyltransferase: GWK91_05460, GWK91_10545, GWK91_11790.
- 10-Formyltetrahydrofolate => 5,10-Methenyltetrahydrofolate. 5,10-Methenyltetrahydrofolate + H2O <=> 10-Formyltetrahydrofolate + H+ (R01655, EC 3.5.4.9). Catalysed by methylenetetrahydrofolate dehydrogenase (NADP+) / methenyltetrahydrofolate cyclohydrolase: folD (GWK91_07040).
- 5,10-Methenyltetrahydrofolate => 5,10-Methylenetetrahydrofolate. 5,10-Methylenetetrahydrofolate + NADP+ <=> 5,10-Methenyltetrahydrofolate + NADPH (R01220, EC 1.5.1.5). Catalysed by methylenetetrahydrofolate dehydrogenase (NADP+) / methenyltetrahydrofolate cyclohydrolase: folD.
- Acetate => Acetyl-CoA. ATP + Acetate + CoA <=> AMP + Diphosphate + Acetyl-CoA (R00235, EC 6.2.1.1). Catalysed by acetyl-CoA synthetase: GWK91_05145, acsA (GWK91_13260), GWK91_15850.

Name of this pathway: Carbon fixation pathways in prokaryotes - Virgibacillus sp. MSP4-1
KEGG pathway vim00720
Class: Metabolism > Energy metabolism

[Modules complete in this genome]
- Phosphate acetyltransferase-acetate kinase pathway, acetyl-CoA => acetate (M00579)
